Cardiolipin Biosynthesis CL(12:0/18:0/18:0/23:0) (SMP0265481)

Organism: Mus musculus
Category: Metabolite Pathway / Metabolic

Reactions among these elements
1. Dihydroxyacetone phosphate + NADH => Glycerol 3-phosphate + NAD; catalyst: Glycerol-3-phosphate dehydrogenase [NAD(+)], cytoplasmic (Gpd1)
2. Lauroyl-CoA + Glycerol 3-phosphate => Coenzyme A + LysoPA(12:0/0:0); catalyst: Glycerol-3-phosphate acyltransferase (Gpam), glycerol-3-phosphate acyltransferase

Proteins
Glycerol-3-phosphate dehydrogenase [NAD(+)], cytoplasmic (Gpd1, P13707); Glycerol-3-phosphate dehydrogenase [NAD(+)], cytoplasmic (Gpd1, Q5DTS5); 1-Acyl-sn-glycerol-3-phosphate acyltransferase epsilon (Agpat5, Q9D1E8); 1-acyl-sn-glycerol-3-phosphate acyltransferase epsilon (Agpat5, Q8CGN6); Phosphatidate cytidylyltransferase 2 (Cds2, Q99L43); Phosphatidate cytidylyltransferase 2 (Cds2, Q6NSU1); CDP-diacylglycerol--glycerol-3-phosphate 3-phosphatidyltransferase, mitochondrial (Pgs1, Q8BHF7); CDP-diacylglycerol--glycerol-3-phosphate 3-phosphatidyltransferase, mitochondrial (Pgs1, Q8R4R7); Phosphatidylglycerophosphatase and protein-tyrosine phosphatase 1 (Ptpmt1, Q66GT5); Phosphatidylglycerophosphatase and protein-tyrosine phosphatase 1 (Ptpmt1, Q9D622); Glycerol-3-phosphate acyltransferase

Genes in the diagram
Gpam

Metabolites
CDP-DG(12:0/18:0); Coenzyme A; Cytidine monophosphate; Cytidine triphosphate; Dihydroxyacetone phosphate; Glycerol 3-phosphate; Hydrogen Ion; Lauroyl-CoA; LysoPA(12:0/0:0); NAD; NADH; PA(12:0/18:0); PG(16:0/16:0); PGP(12:0/18:0); Phosphate; Pyrophosphate; Stearoyl-CoA; Water

Description
Cardiolipin (CL) is an important component of the inner mitochondrial membrane where it constitutes about 20% of the total lipid composition. It is essential for the optimal function of numerous enzymes that are involved in mitochondrial energy metabolism (Wikipedia). Cardiolipin biosynthesis occurs mainly in the mitochondria, but there also exists an alternative synthesis route for CDP-diacylglycerol that takes place in the endoplasmic reticulum. This second route may supplement this pathway. All membrane-localized enzymes are coloured dark green in the image. First, dihydroxyacetone phosphate (or glycerone phosphate) from glycolysis is used by the cytosolic enzyme glycerol-3-phosphate dehydrogenase [NAD(+)] to synthesize sn-glycerol 3-phosphate. Second, the mitochondrial outer membrane enzyme glycerol-3-phosphate acyltransferase esterifies an acyl-group to the sn-1 position of sn-glycerol 3-phosphate to form 1-acyl-sn-glycerol 3-phosphate (lysophosphatidic acid or LPA). Third, the enzyme 1-acyl-sn-glycerol-3-phosphate acyltransferase converts LPA into phosphatidic acid (PA or 1,2-diacyl-sn-glycerol 3-phosphate) by esterifying an acyl-group to the sn-2 position of the glycerol backbone. PA is then transferred to the inner mitochondrial membrane to continue cardiolipin synthesis. Fourth, magnesium-dependent phosphatidate cytidylyltransferase catalyzes the conversion of PA into CDP-diacylglycerol. Fifth, CDP-diacylglycerol--glycerol-3-phosphate 3-phosphatidyltransferase synthesizes phosphatidylglycerophosphate (PGP). Sixth, phosphatidylglycerophosphatase and protein-tyrosine phosphatase dephosphorylates PGP to form phosphatidylglycerol (PG). Last, cardiolipin synthase catalyzes the synthesis of cardiolipin by transferring a phosphatidyl group from a second CDP-diacylglycerol to PG. It requires a divalent metal cation cofactor.

References
PMID 3027100, PMID 3755721, PMID 3015943, PMID 1721057, PMID 16682971, PMID 16141072